Purine metabolism - Helicobacter pylori P12
KEGG pathway hpp00230
Organism: Helicobacter pylori P12 (Prokaryotes > Bacteria > Campylobacterota > Helicobacter)
The steps and any description are KEGG's general ones. This genome's genes are matched to them by orthology.
Class: Metabolism > Nucleotide metabolism

[Guanine ribonucleotide biosynthesis, IMP => GDP,GTP (module M00050, complete in this genome)]
(1) IMP => Xanthosine 5'-phosphate. IMP + NAD+ + H2O <=> Xanthosine 5'-phosphate + NADH + H+ (R01130, EC 1.1.1.205). Catalysed by IMP dehydrogenase: guaB (HPP12_0836).
(2) Xanthosine 5'-phosphate => GMP. ATP + Xanthosine 5'-phosphate + Ammonia <=> AMP + Diphosphate + GMP (R01230, EC 6.3.5.2). Catalysed by GMP synthase (glutamine-hydrolysing): guaA (HPP12_1011). Alternatively: ATP + Xanthosine 5'-phosphate + L-Glutamine + H2O <=> AMP + Diphosphate + GMP + L-Glutamate (R01231, EC 6.3.5.2). Catalysed by GMP synthase (glutamine-hydrolysing): guaA.
(3) GMP <=> GDP. ATP + GMP <=> ADP + GDP (R00332, EC 2.7.4.8). Catalysed by guanylate kinase: gmk (HPP12_0318).
(4) GDP <=> GTP. ATP + GDP <=> ADP + GTP (R00330, EC 2.7.4.6). Catalysed by nucleoside-diphosphate kinase: ndk (HPP12_0199).

[Adenine ribonucleotide biosynthesis, IMP => ADP,ATP (module M00049, complete in this genome)]
(1) IMP => N6-(1,2-Dicarboxyethyl)-AMP. GTP + IMP + L-Aspartate <=> GDP + Orthophosphate + N6-(1,2-Dicarboxyethyl)-AMP (R01135, EC 6.3.4.4). Catalysed by adenylosuccinate synthase: purA (HPP12_0254).
(2) N6-(1,2-Dicarboxyethyl)-AMP => AMP. N6-(1,2-Dicarboxyethyl)-AMP <=> Fumarate + AMP (R01083, EC 4.3.2.2). Catalysed by adenylosuccinate lyase: purB (HPP12_1077).
(3) AMP <=> ADP. ATP + AMP <=> 2 ADP (R00127, EC 2.7.4.3). Catalysed by adenylate kinase: adk (HPP12_0627).
(4) ADP <=> ATP. ATP + NDP <=> ADP + Nucleoside triphosphate (R00331, EC 2.7.4.6). Catalysed by nucleoside-diphosphate kinase: ndk.

[Deoxyribonucleotide biosynthesis, ADP/GDP/CDP/UDP => dATP/dGTP/dCTP/dUTP (module M00053, complete in this genome)]
(1) ADP => dADP. dADP + Thioredoxin disulfide + H2O <=> Thioredoxin + ADP (R02017, EC 1.17.4.1). Catalysed by ribonucleoside-diphosphate reductase alpha chain: nrdA (HPP12_0691); ribonucleoside-diphosphate reductase beta chain: nrdB (HPP12_1056).
(2) dADP <=> dATP. ATP + dADP <=> ADP + dATP (R01137, EC 2.7.4.6). Catalysed by nucleoside-diphosphate kinase: ndk.
(3) New starting compound: GDP => dGDP. dGDP + Thioredoxin disulfide + H2O <=> GDP + Thioredoxin (R02019, EC 1.17.4.1). Catalysed by ribonucleoside-diphosphate reductase alpha chain: nrdA; ribonucleoside-diphosphate reductase beta chain: nrdB.
(4) dGDP <=> dGTP. ATP + dGDP <=> ADP + dGTP (R01857, EC 2.7.4.6). Catalysed by nucleoside-diphosphate kinase: ndk.
(5) New starting compound: CDP => dCDP. dCDP + Thioredoxin disulfide + H2O <=> Thioredoxin + CDP (R02024, EC 1.17.4.1). Catalysed by ribonucleoside-diphosphate reductase alpha chain: nrdA; ribonucleoside-diphosphate reductase beta chain: nrdB.
(6) dCDP => dCTP. ATP + dCDP <=> ADP + dCTP (R02326, EC 2.7.4.6). Catalysed by nucleoside-diphosphate kinase: ndk.
(7) New starting compound: UDP => dUDP. dUDP + Thioredoxin disulfide + H2O <=> Thioredoxin + UDP (R02018, EC 1.17.4.1). Catalysed by ribonucleoside-diphosphate reductase alpha chain: nrdA; ribonucleoside-diphosphate reductase beta chain: nrdB.
(8) dUDP => dUTP. ATP + dUDP <=> ADP + dUTP (R02331, EC 2.7.4.6). Catalysed by nucleoside-diphosphate kinase: ndk.

[Guanine ribonucleotide degradation, GMP => Urate (module M00959, partly present)]
(1) GMP => Guanosine. GMP + H2O <=> Guanosine + Orthophosphate (R01227, EC 3.1.3.5). Catalysed by 5'/3'-nucleotidase: surE (HPP12_0927).
(2) Guanosine <=> Guanine. Guanosine + Orthophosphate <=> Guanine + alpha-D-Ribose 1-phosphate (R02147, EC 2.4.2.1). Catalysed by purine-nucleoside phosphorylase: deoD (HPP12_1143).
(3) Guanine => Xanthine. Reaction R01676. No gene is listed for this step.
(4) Xanthine => Urate. Reaction R02103 or R02107. No gene is listed for this step.

[Further reactions]
* 5-Phosphoribosylamine => 5'-Phosphoribosylglycinamide. ATP + 5-Phosphoribosylamine + Glycine <=> ADP + Orthophosphate + 5'-Phosphoribosylglycinamide (R04144, EC 6.3.4.13). Catalysed by phosphoribosylamine---glycine ligase: purD (HPP12_1183).
* 1-(5'-Phosphoribosyl)-5-amino-4-(N-succinocarboxamide)-imidazole <=> 1-(5'-Phosphoribosyl)-5-amino-4-imidazolecarboxamide. 1-(5'-Phosphoribosyl)-5-amino-4-(N-succinocarboxamide)-imidazole <=> Fumarate + 1-(5'-Phosphoribosyl)-5-amino-4-imidazolecarboxamide (R04559, EC 4.3.2.2). Catalysed by adenylosuccinate lyase: purB.
* IMP => Inosine. IMP + H2O <=> Inosine + Orthophosphate (R01126, EC 3.1.3.5). Catalysed by 5'/3'-nucleotidase: surE.
* AMP => Adenosine. AMP + H2O <=> Adenosine + Orthophosphate (R00183, EC 3.1.3.5). Catalysed by 5'/3'-nucleotidase: surE.
* Inosine <=> Hypoxanthine. Inosine + Orthophosphate <=> Hypoxanthine + alpha-D-Ribose 1-phosphate (R01863, EC 2.4.2.1). Catalysed by purine-nucleoside phosphorylase: deoD.
* D-Ribose 5-phosphate => 5-Phospho-alpha-D-ribose 1-diphosphate. ATP + D-Ribose 5-phosphate <=> AMP + 5-Phospho-alpha-D-ribose 1-diphosphate (R01049, EC 2.7.6.1). Catalysed by ribose-phosphate pyrophosphokinase: prsA (HPP12_0751).
* 1-(5'-Phosphoribosyl)-5-amino-4-imidazolecarboxamide <=> 5-Amino-4-imidazolecarboxyamide. 1-(5'-Phosphoribosyl)-5-amino-4-imidazolecarboxamide + Diphosphate <=> 5-Amino-4-imidazolecarboxyamide + 5-Phospho-alpha-D-ribose 1-diphosphate (R04378, EC 2.4.2.7). Catalysed by adenine phosphoribosyltransferase: apt (HPP12_0578).
* Adenine <=> Deoxyadenosine. Deoxyadenosine + Orthophosphate <=> Adenine + 2-Deoxy-D-ribose 1-phosphate (R02557, EC 2.4.2.1). Catalysed by purine-nucleoside phosphorylase: deoD.
* dAMP <=> dADP. ATP + dAMP <=> ADP + dADP (R01547, EC 2.7.4.3). Catalysed by adenylate kinase: adk.
* dAMP <=> Deoxyadenosine. dAMP + H2O <=> Deoxyadenosine + Orthophosphate (R02088, EC 3.1.3.5). Catalysed by 5'/3'-nucleotidase: surE.
* Deoxyinosine <=> Hypoxanthine. Deoxyinosine + Orthophosphate <=> Hypoxanthine + 2-Deoxy-D-ribose 1-phosphate (R02748, EC 2.4.2.1). Catalysed by purine-nucleoside phosphorylase: deoD.
* AMP <=> Adenine. AMP + Diphosphate <=> Adenine + 5-Phospho-alpha-D-ribose 1-diphosphate (R00190, EC 2.4.2.7). Catalysed by adenine phosphoribosyltransferase: apt.
* Adenosine <=> Adenine. Adenosine + Orthophosphate <=> Adenine + alpha-D-Ribose 1-phosphate (R01561, EC 2.4.2.1). Catalysed by purine-nucleoside phosphorylase: deoD.
* Xanthine => Xanthosine 5'-phosphate. Xanthosine 5'-phosphate + Diphosphate <=> Xanthine + 5-Phospho-alpha-D-ribose 1-diphosphate (R02142, EC 2.4.2.22). Catalysed by xanthine phosphoribosyltransferase: gpt (HPP12_0744).
* Xanthosine 5'-phosphate => Xanthosine. Xanthosine 5'-phosphate + H2O <=> Xanthosine + Orthophosphate (R02719, EC 3.1.3.5). Catalysed by 5'/3'-nucleotidase: surE.
* Xanthosine <=> Xanthine. Xanthosine + Orthophosphate <=> Xanthine + alpha-D-Ribose 1-phosphate (R02297, EC 2.4.2.1). Catalysed by purine-nucleoside phosphorylase: deoD.
* Urea => HCO3- + Ammonia. Urea + 2 H2O <=> HCO3- + 2 Ammonia (R13420, EC 3.5.1.5). Catalysed by urease subunit alpha: ureB (HPP12_0076); urease subunit gamma/beta: ureA (HPP12_0077).
* ADP => P1,P4-Bis(5'-adenosyl)tetraphosphate. ADP + ATP <=> Orthophosphate + P1,P4-Bis(5'-adenosyl)tetraphosphate (R00126, EC 2.7.7.53). Catalysed by ATP adenylyltransferase: HPP12_0750.
* 3',5'-Cyclic AMP => AMP. 3',5'-Cyclic AMP + H2O <=> AMP (R00191, EC 3.1.4.17). Catalysed by 3',5'-cyclic-nucleotide phosphodiesterase: HPP12_0402.
* GMP => IMP. IMP + Ammonia + NADP+ <=> GMP + NADPH + H+ (R01134, EC 1.7.1.7). Catalysed by GMP reductase: HPP12_0855.
* Guanine => GMP. GMP + Diphosphate <=> Guanine + 5-Phospho-alpha-D-ribose 1-diphosphate (R01229, EC 2.4.2.22). Catalysed by xanthine phosphoribosyltransferase: gpt.
* dGMP <=> Deoxyguanosine. dGMP + H2O <=> Deoxyguanosine + Orthophosphate (R01968, EC 3.1.3.5). Catalysed by 5'/3'-nucleotidase: surE.
* dGMP <=> dGDP. ATP + dGMP <=> ADP + dGDP (R02090, EC 2.7.4.8). Catalysed by guanylate kinase: gmk.
* N6-Succino-2-amino-2'-deoxyadenylate => dZMP. N6-Succino-2-amino-2'-deoxyadenylate <=> dZMP + Fumarate (R12851, EC 4.3.2.2). Catalysed by adenylosuccinate lyase: purB.
* dZMP => dZDP. dZMP + ATP <=> dZDP + ADP (R12852, EC 2.7.4.8). Catalysed by guanylate kinase: gmk.
* dZDP => dZTP. dZDP + ATP <=> dZTP + ADP (R12853, EC 2.7.4.6). Catalysed by nucleoside-diphosphate kinase: ndk.
* Deoxyguanosine <=> Guanine. Deoxyguanosine + Orthophosphate <=> Guanine + 2-Deoxy-D-ribose 1-phosphate (R01969, EC 2.4.2.1). Catalysed by purine-nucleoside phosphorylase: deoD.
* GTP => Guanosine 3'-diphosphate 5'-triphosphate. ATP + GTP <=> AMP + Guanosine 3'-diphosphate 5'-triphosphate (R00429, EC 2.7.6.5). Catalysed by GTP diphosphokinase / guanosine-3',5'-bis(diphosphate) 3'-diphosphatase: spoT (HPP12_0784).
* Guanosine 3'-diphosphate 5'-triphosphate <=> Guanosine 3',5'-bis(diphosphate). Guanosine 3'-diphosphate 5'-triphosphate + H2O <=> Guanosine 3',5'-bis(diphosphate) + Orthophosphate (R03409, EC 3.6.1.11, 3.6.1.40). Catalysed by exopolyphosphatase / guanosine-5'-triphosphate,3'-diphosphate pyrophosphatase: HPP12_0277.
* Guanosine 3',5'-bis(diphosphate) <=> GDP. Guanosine 3',5'-bis(diphosphate) + H2O <=> GDP + Diphosphate (R00336, EC 3.1.7.2). Catalysed by GTP diphosphokinase / guanosine-3',5'-bis(diphosphate) 3'-diphosphatase: spoT.
* 3',5'-Cyclic GMP => GMP. 3',5'-Cyclic GMP + H2O <=> GMP (R01234, EC 3.1.4.17). Catalysed by 3',5'-cyclic-nucleotide phosphodiesterase: HPP12_0402.
* IDP <=> ITP. ATP + IDP <=> ADP + ITP (R00722, EC 2.7.4.6). Catalysed by nucleoside-diphosphate kinase: ndk.
* alpha-D-Ribose 1-phosphate <=> D-Ribose 5-phosphate (R01057, EC 5.4.2.2, 5.4.2.7). Catalysed by phosphopentomutase: deoB (HPP12_1144); phosphomannomutase / phosphoglucomutase: HPP12_1241.
* dIDP <=> dITP. ATP + dIDP <=> ADP + dITP (R03530, EC 2.7.4.6). Catalysed by nucleoside-diphosphate kinase: ndk.
* 2',3'-Cyclic AMP => 3'-AMP. 2',3'-Cyclic AMP + H2O <=> 3'-AMP (R03537, EC 3.1.4.16). Catalysed by 2',3'-cyclic-nucleotide 2'-phosphodiesterase / 3'-nucleotidase: cpdB (HPP12_0106).
* 3'-AMP => Adenosine. 3'-AMP + H2O <=> Adenosine + Orthophosphate (R01562, EC 3.1.3.6). Catalysed by 2',3'-cyclic-nucleotide 2'-phosphodiesterase / 3'-nucleotidase: cpdB; 5'/3'-nucleotidase: surE.
* 2',3'-Cyclic GMP => Guanosine 3'-phosphate. 2',3'-Cyclic GMP + H2O <=> Guanosine 3'-phosphate (R05135, EC 3.1.4.16). Catalysed by 2',3'-cyclic-nucleotide 2'-phosphodiesterase / 3'-nucleotidase: cpdB.
* Guanosine 3'-phosphate => Guanosine. Guanosine 3'-phosphate + H2O <=> Guanosine + Orthophosphate (R02148, EC 3.1.3.6). Catalysed by 2',3'-cyclic-nucleotide 2'-phosphodiesterase / 3'-nucleotidase: cpdB; 5'/3'-nucleotidase: surE.
* Adenylyl sulfate => P1,P4-Bis(5'-adenosyl)tetraphosphate. Adenylyl sulfate + ATP <=> Sulfate + P1,P4-Bis(5'-adenosyl)tetraphosphate (R01618, EC 2.7.7.53). Catalysed by ATP adenylyltransferase: HPP12_0750.

[Modules complete in this genome]
* Adenine ribonucleotide biosynthesis, IMP => ADP,ATP (M00049)
* Guanine ribonucleotide biosynthesis, IMP => GDP,GTP (M00050)
* Deoxyribonucleotide biosynthesis, ADP/GDP/CDP/UDP => dATP/dGTP/dCTP/dUTP (M00053)
* PRPP biosynthesis, ribose-5P => PRPP (M00005)
